Thiamine metabolism in an organism or community that the file does not name
Subsystem of SRR9275141.asm1 (Gibbons-Lab/2021_microbiome_course_data), a genome-scale metabolic model of an organism or community that the file does not name. It holds 4 reactions and 2 genes.
The model file names no subsystems; reactions are grouped by the subsystem or pathway that their identifiers have in BiGG, VMH, KEGG or MetaCyc, so a group may be only a fragment of its pathway.

- 5-amino-1-(5-phospho-D-ribosyl)imidazole + 2 H+ => 4-Amino-5-hydroxymethyl-2-methylpyrimidine + Glycolaldehyde + Phosphate in the cytosol. 4 amino 5 hydroxymethyl 2 methylpyrimidine synthetase, encoded by k141_15_14.
- H2O + Thiamin monophosphate => Phosphate + Thiamin in the cytosol. Thiamin phosphatase (EC 3.1.3.2), no gene assigned.
- H2O + Thiamin => 4-Amino-5-hydroxymethyl-2-methylpyrimidine + 4-Methyl-5-(2-hydroxyethyl)-thiazole + H+ in the cytosol. Thiaminase (EC 3.5.99.2), no gene assigned.
- L-Cysteine + 1-deoxy-D-xylulose + Oxidized ferredoxin + L-Tyrosine => 4-Hydroxy-benzyl alcohol + 4-Methyl-5-(2-hydroxyethyl)-thiazole + CO2 + Reduced ferredoxin + H2O + 2 H+ + Ammonium + Pyruvate in the cytosol. Thiazole synthesis from xylulose, encoded by k141_42_80.

Genes: k141_15_14, k141_42_80